# Base excision repair - Coxiella burnetii RSA 493
KEGG pathway cbu03410
Organism: Coxiella burnetii RSA 493 (Prokaryotes > Bacteria > other Gammaproteobacteria > Coxiella)
The steps and any description are KEGG's general ones. This genome's genes are matched to them by orthology.
Class: Genetic Information Processing > Replication and repair

## Genes
nth (CBU_1697): endonuclease III [K10773; EC 3.2.2.-, 4.2.99.18]
ung (CBU_0988): uracil-DNA glycosylase [K03648; EC 3.2.2.27]
mutY (CBU_0940): A/G-specific adenine DNA glycosylase [K03575; EC 3.2.2.31]
CBU_0930: DNA-3-methyladenine glycosylase II [K03652; EC 3.2.2.21]
tag (CBU_0383): DNA-3-methyladenine glycosylase [K01246; EC 3.2.2.20]
xth (CBU_0297): exodeoxyribonuclease III [K01142; EC 3.1.11.2]
polI (CBU_1795): DNA polymerase I [K02335; EC 2.7.7.7]
recJ (CBU_0506): single-stranded-DNA-specific exonuclease [K07462; EC 3.1.-.-]
ligA (CBU_0542): NAD-dependent DNA ligase [K01972; EC 6.5.1.2]
